Path2Models BMID000000141932: Citrate cycle (TCA cycle)
Organism: Rhizobium fredii (strain HH103)
26 reactions and 43 genes.
The model assigns no subsystems; reactions are grouped by the KEGG pathway of their KEGG reaction, so a group may be only a fragment of its pathway. Arrows are two-way because the pipeline did not curate directions.

1. oxalosuccinate carboxy-lyase (2-oxoglutarate-forming) (MNXR5404_i), EC 1.1.1.41, 1.1.1.42, 4.1.1.-
   H(+) + oxalatosuccinate(3-) <=> CO(2) + 2-oxoglutarate  (intracellular)
   Genes: SFHH103_01529
   KEGG R00268

2. R00621 (MNXR59171_i), EC 1.2.4.2
   2 H(+) + 2-oxoglutarate + Thiamine diphosphate <=> CO(2) + 3-Carboxy-1-hydroxypropyl-ThPP  (intracellular)
   Genes: SFHH103_03159 or SFHH103_01173 or SFHH103_03001 or SFHH103_03154 or SFHH103_03158 or SFHH103_06014
   KEGG R00621

3. R03316 (MNXR59473_i), EC 1.2.4.2
   [Dihydrolipoyllysine-residue succinyltransferase] S-succinyldihydrolipoyllysine + Thiamine diphosphate <=> 3-Carboxy-1-hydroxypropyl-ThPP + Enzyme N6-(lipoyl)lysine  (intracellular)
   Genes: SFHH103_03159 or SFHH103_01173 or SFHH103_03001 or SFHH103_03154 or SFHH103_03158 or SFHH103_06014
   KEGG R03316

4. R03270 (MNXR59470_i), EC 1.2.4.1
   H(+) + [Dihydrolipoyllysine-residue acetyltransferase] S-acetyldihydrolipoyllysine + Thiamine diphosphate <=> 2-Hydroxyethyl-ThPP + Enzyme N6-(lipoyl)lysine  (intracellular)
   Genes: SFHH103_01168 or SFHH103_01169 or SFHH103_04560 or SFHH103_04561 or SFHH103_01170 or SFHH103_01173 or SFHH103_03001 or SFHH103_03154 or SFHH103_04562
   KEGG R03270

5. pyruvate:thiamin diphosphate acetaldehydetransferase (decarboxylating) (MNXR59103_i), EC 1.2.4.1, 2.2.1.6, 4.1.1.1
   H(+) + H(+) + pyruvate + Thiamine diphosphate <=> CO(2) + 2-Hydroxyethyl-ThPP  (intracellular)
   Genes: SFHH103_01168 or SFHH103_01169 or SFHH103_04560 or SFHH103_04561 or SFHH103_00218 or SFHH103_01283 or SFHH103_01952 or SFHH103_01953 or SFHH103_02033 or SFHH103_03104 or SFHH103_06239 or SFHH103_06460 or SFHH103_06744 or SFHH103_01170 or SFHH103_01173 or SFHH103_03001 or SFHH103_03154 or SFHH103_04562
   KEGG R00014

6. ATP:oxaloacetate carboxy-lyase (transphosphorylating;phosphoenolpyruvate-forming) (MNXR4383_i), EC 4.1.1.49
   CO(2) + ADP + phosphoenolpyruvate <=> ATP + oxaloacetate  (intracellular)
   Genes: SFHH103_03543
   KEGG R00341

7. acetyl-CoA:oxaloacetate C-acetyltransferase (thioester-hydrolysing) (MNXR1298_i), EC 2.3.3.1, 2.3.3.3, 4.1.3.7
   H2O + acetyl-CoA(4-) + oxaloacetate <=> H(+) + CoA + citrate  (intracellular)
   Genes: SFHH103_01231 or SFHH103_05136 or SFHH103_02474 or SFHH103_02513 or SFHH103_03186
   KEGG R00351

8. citrate hydro-lyase (cis-aconitate-forming) (MNXR443_i), EC 4.2.1.3, 4.2.1.4
   H2O + cis-aconitate(3-) <=> citrate  (intracellular)
   Genes: SFHH103_03259 or SFHH103_06371
   KEGG R01325

9. acetyl-CoA:oxaloacetate C-acetyltransferase [(pro-S)-carboxymethyl-forming, ADP-phosphorylating] (MNXR389_i), EC 2.3.3.8, 4.1.3.6
   CoA + citrate + ATP <=> acetyl-CoA(4-) + oxaloacetate + ADP + phosphate  (intracellular)
   Genes: SFHH103_01231 or SFHH103_05136 or SFHH103_02474 or SFHH103_02513 or SFHH103_03186
   KEGG R00352

10. acetyl-CoA:enzyme N6-(dihydrolipoyl)lysine S-acetyltransferase (MNXR15075_i), EC 2.3.1.12
   dihydrolipoylprotein + acetyl-CoA(4-) <=> CoA + [Dihydrolipoyllysine-residue acetyltransferase] S-acetyldihydrolipoyllysine  (intracellular)
   Genes: SFHH103_01170 or SFHH103_04562 or SFHH103_01168 or SFHH103_01169 or SFHH103_01173 or SFHH103_03001 or SFHH103_03154 or SFHH103_04560 or SFHH103_04561
   KEGG R02569

11. pyruvate:ferredoxin 2-oxidoreductase (CoA-acetylating) (MNXR56605_i), EC 1.2.7.-, 1.2.7.1
   H(+) + CO(2) + reduced ferredoxin + acetyl-CoA(4-) <=> CoA + oxidized ferredoxin + pyruvate  (intracellular)
   Genes: SFHH103_01168 or SFHH103_01169 or SFHH103_01170 or SFHH103_01173 or SFHH103_03001 or SFHH103_03154 or SFHH103_04560 or SFHH103_04561 or SFHH103_04562
   KEGG R01196

12. 2-oxoglutarate:ferredoxin oxidoreductase (decarboxylating) (MNXR3972_i), EC 1.2.7.3
   2 H(+) + CO(2) + 2 reduced ferredoxin + succinyl-CoA(5-) <=> CoA + 2 oxidized ferredoxin + 2-oxoglutarate  (intracellular)
   Genes: SFHH103_01173 or SFHH103_03001 or SFHH103_03154 or SFHH103_03158 or SFHH103_03159 or SFHH103_06014
   KEGG R01197

13. Isocitrate:NAD+ oxidoreductase (decarboxylating) (MNXR31728_i), EC 1.1.1.286, 1.1.1.41
   NAD(+) + isocitrate(3-) <=> NADH(2-) + CO(2) + 2-oxoglutarate  (intracellular)
   Genes: SFHH103_01529
   KEGG R00709

14. GTP:oxaloacetate carboxy-lyase (adding GTP;phosphoenolpyruvate-forming) (MNXR55831_i), EC 4.1.1.32
   H(+) + oxaloacetate + GTP <=> CO(2) + GDP(2-) + phosphoenolpyruvate  (intracellular)
   Genes: SFHH103_03543
   KEGG R00431

15. ITP:oxaloacetate carboxy-lyase (adding ITP; phosphoenolpyruvate-forming) (MNXR57656_i), EC 4.1.1.32, 4.1.1.49
   H(+) + CO(2) + phosphoenolpyruvate + IDP <=> ITP(3-) + oxaloacetate  (intracellular)
   Genes: SFHH103_03543
   KEGG R00726

16. Succinate:CoA ligase (IDP-forming) (MNXR59181_i), EC 6.2.1.4
   H(+) + phosphate + IDP + succinyl-CoA(5-) <=> CoA + succinate(2-) + ITP(3-)  (intracellular)
   Genes: SFHH103_03160 or SFHH103_03161
   KEGG R00727

17. Succinate:CoA ligase (ADP-forming) (MNXR4958_i), EC 6.2.1.4, 6.2.1.5
   ADP + phosphate + succinyl-CoA(5-) <=> CoA + succinate(2-) + ATP  (intracellular)
   Genes: SFHH103_03160 or SFHH103_03161
   KEGG R00405

18. Succinate:CoA ligase (GDP-forming) (MNXR55927_i), EC 6.2.1.4
   H(+) + CoA + succinate(2-) + GTP <=> GDP(2-) + phosphate + succinyl-CoA(5-)  (intracellular)
   Genes: SFHH103_03160 or SFHH103_03161
   KEGG R00432

19. succinyl-CoA:enzyme N6-(dihydrolipoyl)lysine S-succinyltransferase (MNXR15076_i), EC 2.3.1.61
   dihydrolipoylprotein + succinyl-CoA(5-) <=> CoA + [Dihydrolipoyllysine-residue succinyltransferase] S-succinyldihydrolipoyllysine  (intracellular)
   Genes: SFHH103_03158 or SFHH103_06014 or SFHH103_01173 or SFHH103_03001 or SFHH103_03154 or SFHH103_03159
   KEGG R02570

20. Succinate:ubiquinone oxidoreductase (MNXR35686_i), EC 1.3.5.1
   succinate(2-) + Ubiquinone <=> Ubiquinol + fumarate(2-)  (intracellular)
   Genes: SFHH103_03166 or SFHH103_03167 or SFHH103_03168 or SFHH103_03169
   KEGG R02164

21. (S)-malate hydro-lyase (fumarate-forming) (MNXR2338_i), EC 4.2.1.2
   H2O + fumarate(2-) <=> (S)-malate  (intracellular)
   Genes: SFHH103_01586
   KEGG R01082

22. (S)-malate:NAD+ oxidoreductase (MNXR3464_i), EC 1.1.1.299, 1.1.1.37, 1.1.1.38
   H(+) + NADH(2-) + oxaloacetate <=> NAD(+) + (S)-malate  (intracellular)
   Genes: SFHH103_03162
   KEGG R00342

23. enzyme N6-(dihydrolipoyl)lysine:NAD+ oxidoreductase (MNXR60456_i), EC 1.8.1.4
   H(+) + NADH(2-) + Enzyme N6-(lipoyl)lysine <=> dihydrolipoylprotein + NAD(+)  (intracellular)
   Genes: SFHH103_01173 or SFHH103_03001 or SFHH103_03154 or SFHH103_03158 or SFHH103_03159 or SFHH103_06014 or SFHH103_02998 or SFHH103_02999 or SFHH103_03000 or SFHH103_06013 or SFHH103_01168 or SFHH103_01169 or SFHH103_01170 or SFHH103_04560 or SFHH103_04561 or SFHH103_04562
   KEGG R07618

24. Pyruvate:carbon-dioxide ligase (ADP-forming) (MNXR4112_i), EC 6.4.1.1
   pyruvate + ATP + bicarbonate <=> H(+) + oxaloacetate + ADP + phosphate  (intracellular)
   Genes: SFHH103_03305
   KEGG R00344

25. Isocitrate:NADP+ oxidoreductase (MNXR35657_i), EC 1.1.1.42
   H(+) + oxalatosuccinate(3-) + NADPH <=> NADP(+) + isocitrate(3-)  (intracellular)
   Genes: SFHH103_01529
   KEGG R01899

26. isocitrate hydro-lyase (cis-aconitate-forming) (MNXR30609_i), EC 4.2.1.3
   H2O + cis-aconitate(3-) <=> isocitrate(3-)  (intracellular)
   Genes: SFHH103_03259 or SFHH103_06371
   KEGG R01900

Genes: SFHH103_01168, SFHH103_01169, SFHH103_04560, SFHH103_04561, SFHH103_00218, SFHH103_01283, SFHH103_01952, SFHH103_01953, SFHH103_02033, SFHH103_03104, SFHH103_06239, SFHH103_06460, SFHH103_06744, SFHH103_01170, SFHH103_01173, SFHH103_03001, SFHH103_03154, SFHH103_04562, SFHH103_03158, SFHH103_03159, SFHH103_06014, SFHH103_02998, SFHH103_02999, SFHH103_03000, SFHH103_06013, SFHH103_03543, SFHH103_03160, SFHH103_03161, SFHH103_01529, SFHH103_01586, SFHH103_03259, SFHH103_06371, SFHH103_01231, SFHH103_05136, SFHH103_02474, SFHH103_02513, SFHH103_03186, SFHH103_03162, SFHH103_03305, SFHH103_03166, SFHH103_03167, SFHH103_03168, SFHH103_03169